Generated by homology with MetaCyc database (JunGeng/Microbiota-D3): UDP-N-acetyl-D-galactosamine biosynthesis II
Organism: Collinsella aerofaciens ATCC 25986
5 reactions and 6 genes.

1. glucosamine 6-phosphate isomerase;glucosamine-6-phosphate deaminase, EC 3.5.99.6
   alpha-D-glucosamine 6-phosphate + H2O <-> ammonium + beta-D-fructofuranose 6-phosphate  (system)
   Genes: nagB

2. phosphohexose isomerase;phosphoglucose isomerase;glucose-6-phosphate isomerase;Glucose-6-phosphate isomerase;glucose 6-phosphate isomerase, EC 5.3.1.9
   D-glucose-6-phosphate <-> beta-D-fructofuranose 6-phosphate  (system)
   Genes: pgi

3. glucokinase;alpha-D-glucopyranose 6-kinase;ATP:D-glucose 6-phosphotransferase;hexokinase, EC 2.7.1.1, 2.7.1.2
   ATP + D-Glucose -> ADP + D-glucose-6-phosphate + H+  (system)
   Genes: GXM19_RS00285 or GXM19_RS06710

4. UDP-N-acetylglucosamine pyrophosphorylase;N-acetylglucosamine-1-phosphate uridylyltransferase;N-acetylglucosamine-1-phosphate uridyltransferase;UDP-N-acetylglucosamine diphosphorylase, EC 2.7.7.23
   N-acetyl-alpha-D-glucosamine 1-phosphate + H+ + UTP -> diphosphate + UDP-N-acetyl-alpha-D-glucosamine  (system)
   Genes: glmU

5. UDP-N-acetylglucosamine C4-epimerase;UDP-N-acetylgalactosamine 4-epimerase;UDP-N-acetylglucosamine 4-epimerase;UDP-N-acetylglucosamine 4'-epimerase;UDP-N-acetyl-glucosamine 4-epimerase, EC 5.1.3.7
   UDP-N-acetyl-alpha-D-glucosamine <-> UDP-N-acetyl-alpha-D-galactosamine  (system)
   Genes: galE